De Novo Triacylglycerol Biosynthesis TG(14:1(9Z)/20:3(5Z,8Z,11Z)/20:3(5Z,8Z,11Z)) (SMP0064639, PW065649)

Organism: Mus musculus
Category: Metabolic

Description:
A triglyceride (TG, triacylglycerol, TAG, or triacylglyceride) is an ester derived from glycerol and three fatty acids. Triglycerides are the main constituents of body fat in humans and other animals, as well as vegetable fat. They are also present in the blood to enable the bidirectional transference of adipose fat and blood glucose from the liver, and are a major component of human skin oils (Wikipedia). De novo biosynthesis of triglycerides is also known as the phosphatidic acid pathway, and it is mainly associated with the liver and adipose tissue. All membrane-localized enzymes are coloured dark green in the image. First, dihydroxyacetone phosphate (or glycerone phosphate) from glycolysis is used by the cytosolic enzyme glycerol-3-phosphate dehydrogenase [NAD(+)] to synthesize sn-glycerol 3-phosphate. Second, the mitochondrial outer membrane enzyme glycerol-3-phosphate acyltransferase esterifies an acyl-group to the sn-1 position of sn-glycerol 3-phosphate to form 1-acyl-sn-glycerol 3-phosphate (lysophosphatidic acid or LPA). The next three steps are localized to the endoplasmic reticulum membrane. The enzyme 1-acyl-sn-glycerol-3-phosphate acyltransferase converts LPA into phosphatidic acid (1,2-diacyl-sn-glycerol 3-phosphate) by esterifying an acyl-group to the sn-2 position of the glycerol backbone. Next, magnesium-dependent phosphatidate phosphatase catalyzes the conversion of phosphatidic acid into diacylglycerol. Last, the enzyme diacylglycerol O-acyltransferase synthesizes triacylglycerol from diacylglycerol and a fatty acyl-CoA.

Steps:
1. NADH + Dihydroxyacetone phosphate + Hydrogen Ion => NAD + Glycerol 3-phosphate; enzyme: Glycerol-3-phosphate dehydrogenase [NAD(+)], cytoplasmic (Gpd1)
2. Myristoleoyl-CoA + Glycerol 3-phosphate => Coenzyme A + LPA(14:1(9Z)/0:0); enzyme: Glycerol-3-phosphate acyltransferase 1, mitochondrial (Gpam)
3. Transport: LPA(14:1(9Z)/0:0) [Mitochondrial Outer Membrane] => LPA(14:1(9Z)/0:0) [Endoplasmic Reticulum Membrane]
4. Meadoyl-CoA + LPA(14:1(9Z)/0:0) => Coenzyme A + PA(14:1(9Z)/20:3(5Z,8Z,11Z)); enzyme: 1-acyl-sn-glycerol-3-phosphate acyltransferase beta (Agpat2)
5. Water + PA(14:1(9Z)/20:3(5Z,8Z,11Z)) => DG(14:1(9Z)/20:3(5Z,8Z,11Z)/0:0) + Phosphate; enzyme: Phosphatidate phosphatase LPIN1 (Lpin1)
6. DG(14:1(9Z)/20:3(5Z,8Z,11Z)/0:0) + Meadoyl-CoA => Coenzyme A + TG(14:1(9Z)/20:3(5Z,8Z,11Z)/20:3(5Z,8Z,11Z)); enzyme: Diacylglycerol O-acyltransferase 1 (Dgat1)

Linked pathways:
Glycolysis via Dihydroxyacetone phosphate

Proteins:
Diacylglycerol O-acyltransferase 1 (Dgat1, Q9Z2A7); Glycerol-3-phosphate acyltransferase 1, mitochondrial (Gpam, Q61586); Phosphatidate phosphatase LPIN1 (Lpin1, Q91ZP3); 1-acyl-sn-glycerol-3-phosphate acyltransferase beta (Agpat2, Q8K3K7); Glycerol-3-phosphate dehydrogenase [NAD(+)], cytoplasmic (Gpd1, P13707)

Metabolites:
Coenzyme A; DG(14:1(9Z)/20:3(5Z,8Z,11Z)/0:0); Dihydroxyacetone phosphate; Glycerol 3-phosphate; Hydrogen Ion; LPA(14:1(9Z)/0:0); Meadoyl-CoA; Myristoleoyl-CoA; NAD; NADH; PA(14:1(9Z)/20:3(5Z,8Z,11Z)); Phosphate; TG(14:1(9Z)/20:3(5Z,8Z,11Z)/20:3(5Z,8Z,11Z)); Water